One subsystem of AGORA2 Streptococcus pneumoniae GA02270, a genome-scale metabolic model of Streptococcus pneumoniae GA02270, version 2.01: 11 reactions and 1 gene.

- Adenosyl cobyrinate diamide + 4 ATP + 4 L-glutamine + 4 Water -> adenosyl-cobyric acid + 4 ADP + 4 L-glutamate + 4 proton + 4 hydrogenphosphate in the cytosol. adenosylcobyric acid synthase (glutamine-hydrolysing) (EC 6.3.5.10), encoded by 760743.3.1581.peg.
- ATP + Cobinamide + proton <-> Adenosyl cobinamide + triphosphate(5-) in the cytosol. Cobinamide adenyltransferase (EC 2.5.1.17), no gene assigned.
- Adenosyl cobinamide + ATP -> Adenosyl cobinamide phosphate + ADP + proton in the cytosol. Adenosyl cobinamide kinase (EC 2.7.1.156), no gene assigned.
- Adenosyl cobinamide phosphate + GTP + proton -> Adenosine-GDP-cobinamide + Diphosphate in the cytosol. Adenosyl cobinamide phosphate guanyltransferase (EC 2.7.1.156), no gene assigned.
- Adenosine-GDP-cobinamide + N1-(alpha-D-ribosyl)-5,6-dimethylbenzimidazole -> Adenosylcobalamin + GMP + proton in the cytosol. Adenosylcobalamin 5-phosphate synthase (EC 3.1.3.73), no gene assigned.
- 2 S-Adenosyl-L-methionine + Coproporphyrinogen III -> 2 Carbon dioxide + 2 5-Deoxyadenosine + 2 L-methionine + Protoporphyrinogen IX in the cytosol. Oxygen Independent coproporphyrinogen-III oxidase (EC 1.3.99.22), no gene assigned.
- 3 Fumarate + Protoporphyrinogen IX -> Protoporphyrin + 3 Succinate in the cytosol. protoporphyrinogen oxidase (anaerobic) (EC 1.3.3.4), no gene assigned.
- N1-(5-Phospho-alpha-D-ribosyl)-5,6-dimethylbenzimidazole + Water -> hydrogenphosphate + N1-(alpha-D-ribosyl)-5,6-dimethylbenzimidazole in the cytosol. alpha-ribazole 5-phosphate phosphatase (EC 3.1.3.-), no gene assigned.
- 2 S-Adenosyl-L-methionine + Uroporphyrinogen III -> 2 S-Adenosyl-L-homocysteine + dihydrosirohydrochlorin + proton in the cytosol. uroporphyrinogen methyltransferase (EC 2.1.1.107), no gene assigned.
- dihydrosirohydrochlorin + Nicotinamide adenine dinucleotide -> proton + Nicotinamide adenine dinucleotide - reduced + sirohydrochlorin in the cytosol. sirohydrochlorin dehydrogenase (NAD) (EC 1.3.1.76, 2.1.1.107), no gene assigned.
- Fe2+ + sirohydrochlorin -> 3 proton + Siroheme in the cytosol. sirohydrochlorin ferrochelatase (EC 2.1.1.107, 1.3.1.76, 4.99.1.4), no gene assigned.

Subsystem: Vitamin B12 metabolism